Cardiolipin Biosynthesis CL(12:0/15:1(9Z)/15:1(9Z)/20:1(13Z)) (PW007066)

Organism: Saccharomyces cerevisiae S288C
Source: YMDB

Proteins:
Probable 1-acyl-sn-glycerol-3-phosphate acyltransferase (SLC1, YDL052C, P33333); Glycerol-3-phosphate O-acyltransferase 1 (GPT1, YBL011W, P32784); Glycerol-3-phosphate O-acyltransferase 2 (GPT2, YKR067W, P36148); Lysophospholipid acyltransferase (ALE1, YOR175C, Q08548); CDP-diacylglycerol--glycerol-3-phosphate 3-phosphatidyltransferase (PGS1, YCL004W, P25578); Phosphatidate cytidylyltransferase (CDS1, YBR029C, P38221); Cardiolipin synthase (CRD1, YDL142C, Q07560); Lipase 5 (TGL5, YOR081C, Q12043); Lipase 4 (TGL4, YKR089C, P36165); Phosphatidylglycerophosphatase GEP4, mitochondrial (GEP4, YHR100C, P38812); Taz1p (N1NWI7); Cld1p (N1P9W4); Mitochondrial distribution and morphology protein 35 (MDM35, YKL053C-A, O60200); Mitochondrial distribution and morphology protein 10 (MDM10, YAL010C, P18409); Maintenance of mitochondrial morphology protein 1 (MMM1, YLL006W, P41800); Mitochondrial distribution and morphology protein 34 (MDM34, YGL219C, P53083); Phosphatidate cytidylyltransferase, mitochondrial (TAM41, YGR046W, P53230); Protein UPS1, mitochondrial (UPS1, YLR193C, Q05776); Lysophosphatidic acid:oleoyl-CoA acyltransferase 1 (LOA1, YPR139C, Q06508); Mitochondrial distribution and morphology protein 12 (MDM12, YOL009C, Q92328)

Metabolites:
Coenzyme A; Glycerol 3-phosphate; Pyrophosphate; LPA(16:0/0:0); Cytidine triphosphate; Palmityl-CoA; Dihydroxyacetone phosphate; Cytidine monophosphate; NADPH; NADP; hexadec-2-enoyl-CoA; palmitoyl-CoA; hydron; water; phosphate; PA(16:0/16:1(9Z)); CL(12:0/15:1(9Z)/15:1(9Z)/20:1(13Z)); 1-MLCL(0:0/12:0/15:1(9Z)/15:1(9Z)); 2-MLCL(12:0/15:1(9Z)/15:1(9Z)/0:0); CDP-DG(12:0/15:1(9Z)); CDP-DG(15:1(9Z)/20:1(13Z)); PA(12:0/15:1(9Z)); PGP(16:0/16:0); PG(16:0/16:0); Glycerone phosphate

Reactions of these enzymes among the pathway's metabolites:
1. PA(12:0/15:1(9Z)) + Hydrogen Ion + Cytidine triphosphate => Pyrophosphate + CDP-DG(12:0/15:1(9Z)); enzyme: Phosphatidate cytidylyltransferase (CDS1), Phosphatidate cytidylyltransferase, mitochondrial (TAM41)
2. CDP-DG(12:0/15:1(9Z)) + Glycerol 3-phosphate => PGP(16:0/16:0) + Hydrogen Ion + Cytidine monophosphate; enzyme: CDP-diacylglycerol--glycerol-3-phosphate 3-phosphatidyltransferase (PGS1)
3. PGP(16:0/16:0) + water => phosphate + PG(16:0/16:0); enzyme: Phosphatidylglycerophosphatase GEP4, mitochondrial (GEP4)
4. PG(16:0/16:0) + CDP-DG(15:1(9Z)/20:1(13Z)) => Cytidine monophosphate + Hydrogen Ion + CL(12:0/15:1(9Z)/15:1(9Z)/20:1(13Z)); enzyme: Cardiolipin synthase (CRD1)
5. CL(12:0/15:1(9Z)/15:1(9Z)/20:1(13Z)) => 1-MLCL(0:0/12:0/15:1(9Z)/15:1(9Z)); enzyme: Cld1p (N1P9W4)
6. 2-MLCL(12:0/15:1(9Z)/15:1(9Z)/0:0) => CL(12:0/15:1(9Z)/15:1(9Z)/20:1(13Z)); enzyme: Taz1p (N1NWI7)